Ubiquinone and other terpenoid-quinone biosynthesis in Pseudomonas fulva 12-X
Subsystem of KBase model GCF_000213805.1, a genome-scale metabolic model of Pseudomonas fulva 12-X. It holds 15 reactions and 20 genes.
The model file names no subsystems; reactions are grouped by the subsystem or pathway that their identifiers have in BiGG, VMH, KEGG or MetaCyc, so a group may be only a fragment of its pathway.

- 2-Oxoglutarate + L-Tyrosine <-> L-Glutamate + p-hydroxyphenylpyruvate in the cytosol. L-Tyrosine:2-oxoglutarate aminotransferase (EC 2.6.1.1, 2.6.1.5, 2.6.1.57), encoded by (PSEFU_RS15860 and PSEFU_RS02735 and PSEFU_RS14005 and PSEFU_RS10705 and PSEFU_RS13520 and PSEFU_RS03545 and PSEFU_RS03970 and PSEFU_RS11060 and PSEFU_RS13445) or (PSEFU_RS18320 and PSEFU_RS10085). KEGG R00734.
- O2 + p-hydroxyphenylpyruvate <-> CO2 + Homogentisate in the cytosol. 4-Hydroxyphenylpyruvate:oxygen oxidoreductase (hydroxylating,decarboxylating) (EC 1.13.11.27), encoded by PSEFU_RS12995 and PSEFU_RS13820. KEGG R02521.
- Chorismate -> Pyruvate + 4-Hydroxybenzoate in the cytosol. chorismate pyruvate-lyase (4-hydroxybenzoate-forming) (EC 4.1.3.40), encoded by PSEFU_RS01390. KEGG R01302.
- 4-Hydroxybenzoate + Solanesyl diphosphate <-> PPi + H+ + Nonaprenyl-4-hydroxybenzoate in the cytosol. solanesyl-diphosphate:4-hydroxybenzoate nonaprenyltransferase (EC 2.5.1.39), encoded by PSEFU_RS01385. KEGG R07273.
- 4-Hydroxybenzoate + Farnesylfarnesylgeraniol -> PPi + H+ + 3-Octaprenyl-4-hydroxybenzoate in the cytosol. all-trans-octaprenyl-diphosphate:4-hydroxybenzoate 3-octaprenyltransferase (EC 2.5.1.-, 2.5.1.39), encoded by PSEFU_RS01385. KEGG R05615.
- H+ + 3-Octaprenyl-4-hydroxybenzoate -> CO2 + 2-Octaprenylphenol in the cytosol. 3-octaprenyl-4-hydroxybenzoate carboxy-lyase (EC 4.1.1.-), encoded by PSEFU_RS02430 or PSEFU_RS03775. KEGG R04986.
- NADPH + O2 + H+ + 2-Octaprenylphenol -> H2O + NADP + 2-Octaprenyl-6-hydroxyphenol in the cytosol. rxn03394 (EC 1.14.13.-), encoded by PSEFU_RS21100. KEGG R04987.
- S-Adenosyl-L-methionine + 2-Octaprenyl-6-hydroxyphenol <-> S-Adenosyl-homocysteine + H+ + 2-Octaprenyl-6-methoxyphenol in the cytosol. S-adenosyl-L-methionine:3-(all-trans-octaprenyl)benzene-1,2-diol 2-O-methyltransferase (EC 2.1.1.222), encoded by PSEFU_RS10055. KEGG R04988.
- S-Adenosyl-L-methionine + 2-Octaprenyl-3-methyl-5-hydroxy-6-methoxy-1,4-benzoquinone <-> S-Adenosyl-homocysteine + H+ + Ubiquinone-8 in the cytosol. 3-demethylubiquinone-9 3-o-methyltransferase (EC 2.1.1.64), encoded by PSEFU_RS10055. KEGG R05614.
- S-Adenosyl-L-methionine + 2-Octaprenyl-6-methoxy-1,4-benzoquinone -> S-Adenosyl-homocysteine + H+ + 2-Octaprenyl-3-methyl-6-methoxy-1,4-benzoquinone in the cytosol. rxn03397_c0 (EC 2.1.1.201), no gene assigned. KEGG R04990.
- NADPH + O2 + H+ + 2-Octaprenyl-3-methyl-6-methoxy-1,4-benzoquinone -> H2O + NADP + 2-Octaprenyl-3-methyl-5-hydroxy-6-methoxy-1,4-benzoquinone in the cytosol. 2-Octaprenyl-3-methyl-6-methoxy-1,4-benzoquinone ,NADPH2:oxygen oxidoreductase (EC 1.14.13.-), encoded by PSEFU_RS02490. KEGG R06146.
- SHCHC -> H2O + Succinylbenzoate in the cytosol. (1R,6R)-6-hydroxy-2-succinylcyclohexa-2,4-diene-1-carboxylate hydrolyase (2-succinylbenzoate-forming) (EC 4.2.1.113), no gene assigned. KEGG R04031.
- ATP + CoA + Succinylbenzoate -> PPi + AMP + H+ + Succinylbenzoyl-CoA in the cytosol. O-Succinylbenzoate:CoA ligase (AMP-forming) (EC 6.2.1.26), no gene assigned. KEGG R04030.
- Succinylbenzoyl-CoA -> CoA + 1-4-Dihydroxy-2-naphthoate in the cytosol. O-Succinylbenzoyl-CoA 1,4-dihydroxy-2-naphthoate-lyase (EC 4.1.3.36), no gene assigned. KEGG R04150.
- Chorismate -> Isochorismate in the cytosol. Chorismate hydroxymutase (EC 5.4.4.2, 5.4.99.6), no gene assigned. KEGG R01717.